The Consensus Genome-Scale Metabolic Model of Yeast (ankueken/concordant_complexes): Peroxisome
Organism: Saccharomyces cerevisiae S288C
93 reactions and 21 genes.

1. acetyl-CoA C-acyltransferase (palmitoyl-CoA)
   3-oxooctadecanoyl-CoA + CoA → acetyl-CoA + palmitoyl-CoA  (peroxisome)
   Genes: POT1

2. carnitine O-acetyltransferase
   (R)-carnitine + acetyl-CoA → CoA + O-acetylcarnitine  (peroxisome)
   Genes: CAT2

3. acyl-CoA oxidase (hexadecanoyl-CoA)
   oxygen + palmitoyl-CoA → hexadec-2-enoyl-CoA + hydrogen peroxide  (peroxisome)
   Genes: POX1

4. fatty-acid--CoA ligase (hexadecanoate)
   ATP + CoA + palmitate ⇌ AMP + diphosphate + palmitoyl-CoA  (peroxisome)
   Genes: FAA2

5. acetyl-CoA C-acyltransferase (tetracosanoyl-CoA)
   3-oxohexacosanoyl-CoA + CoA → acetyl-CoA + tetracosanoyl-CoA  (peroxisome)
   Genes: POT1

6. acyl-CoA oxidase (tetracosanoyl-CoA)
   oxygen + tetracosanoyl-CoA → hydrogen peroxide + trans-tetracos-2-enoyl-CoA  (peroxisome)
   Genes: POX1
   Note: NOTES: MetaNetX ID curated (PR #220)

7. acetyl-CoA C-acyltransferase (myristoyl-CoA)
   3-oxopalmitoyl-CoA + CoA → acetyl-CoA + myristoyl-CoA  (peroxisome)
   Genes: POT1

8. acyl-CoA oxidase (tetradecanoyl-CoA)
   myristoyl-CoA + oxygen → hydrogen peroxide + trans-tetradec-2-enoyl-CoA  (peroxisome)
   Genes: POX1

9. fatty-acid--CoA ligase (tetradecanoate)
   ATP + CoA + myristate ⇌ AMP + diphosphate + myristoyl-CoA  (peroxisome)
   Genes: FAA2

10. acetyl-CoA C-acyltransferase (lauroyl-CoA)
   3-oxotetradecanoyl-CoA + CoA → acetyl-CoA + lauroyl-CoA  (peroxisome)
   Genes: POT1

11. acyl-CoA oxidase (dodecanoyl-CoA)
   lauroyl-CoA + oxygen → hydrogen peroxide + trans-dodec-2-enoyl-CoA  (peroxisome)
   Genes: POX1

12. fatty-acid--CoA ligase (dodecanoate)
   ATP + CoA + laurate ⇌ AMP + diphosphate + lauroyl-CoA  (peroxisome)
   Genes: FAA2

13. acetyl-CoA C-acyltransferase (octanoyl-CoA)
   3-oxodecanoyl-CoA + CoA → acetyl-CoA + octanoyl-CoA  (peroxisome)
   Genes: POT1

14. fatty-acid--CoA ligase (octanoate)
   ATP + CoA + octanoate ⇌ AMP + diphosphate + octanoyl-CoA  (peroxisome)
   Genes: FAA2

15. acyl-CoA oxidase (octanoyl-CoA)
   octanoyl-CoA + oxygen → hydrogen peroxide + trans-oct-2-enoyl-CoA  (peroxisome)
   Genes: POX1

16. acetyl-CoA C-acyltransferase (decanoyl-CoA)
   3-oxolauroyl-CoA + CoA → acetyl-CoA + decanoyl-CoA  (peroxisome)
   Genes: POT1

17. acyl-CoA oxidase (decanoyl-CoA)
   decanoyl-CoA + oxygen → hydrogen peroxide + trans-dec-2-enoyl-CoA  (peroxisome)
   Genes: POX1

18. fatty-acid--CoA ligase (decanoate)
   ATP + CoA + decanoate ⇌ AMP + decanoyl-CoA + diphosphate  (peroxisome)
   Genes: FAA2

19. alanine glyoxylate aminotransferase
   glyoxylate + L-alanine → L-glycine + pyruvate  (cytoplasm)
   Genes: AGX1

20. carnitine O-acetyltransferase
   (R)-carnitine + acetyl-CoA → CoA + O-acetylcarnitine  (cytoplasm)
   Genes: YAT1 or YAT2

21. carnitine O-acetyltransferase
   CoA + O-acetylcarnitine → (R)-carnitine + acetyl-CoA  (mitochondrion)
   Genes: CAT2

22. catalase
   2 hydrogen peroxide → 2 H2O + oxygen  (cytoplasm)
   Genes: CTT1
   Note: NOTES: KEGG ID curated (PR #220)

23. catalase
   2 hydrogen peroxide → 2 H2O + oxygen  (peroxisome)
   Genes: CTA1

24. isocitrate dehydrogenase (NADP)
   isocitrate + NADP(+) ⇌ 2-oxoglutarate + CO2 + NADPH  (cytoplasm)
   Genes: IDP2

25. mevalonate kinase (atp)
   (R)-mevalonate + ATP → (R)-5-phosphomevalonic acid + ADP + H+  (cytoplasm)
   Genes: ERG12

26. mevalonate kinase (ctp)
   (R)-mevalonate + CTP → (R)-5-phosphomevalonic acid + CDP + H+  (cytoplasm)
   Genes: ERG12

27. mevalonate kinase (gtp)
   (R)-mevalonate + GTP → (R)-5-phosphomevalonic acid + GDP + H+  (cytoplasm)
   Genes: ERG12

28. mevalonate kinase (UTP)
   (R)-mevalonate + UTP → (R)-5-phosphomevalonic acid + H+ + UDP  (cytoplasm)
   Genes: ERG12

29. NAD diphosphatase
   H2O + NAD → AMP + 2 H+ + NMN  (peroxisome)
   Genes: NPY1

30. isocitrate dehydrogenase
   isocitrate + NADP(+) → 2-oxoglutarate + CO2 + NADPH  (mitochondrion)
   Genes: IDP1

31. fatty-acid--CoA ligase (dodecanoate), ER membrane
   CoA + ATP + laurate ⇌ lauroyl-CoA + AMP + diphosphate  (endoplasmic reticulum membrane)
   Genes: FAA1

32. fatty-acid--CoA ligase (tetradecanoate), ER membrane
   CoA + ATP + myristate ⇌ myristoyl-CoA + AMP + diphosphate  (endoplasmic reticulum membrane)
   Genes: FAA4 or FAA1

33. fatty-acid--CoA ligase (hexadecanoate), ER membrane
   CoA + ATP + palmitate ⇌ palmitoyl-CoA + AMP + diphosphate  (endoplasmic reticulum membrane)
   Genes: FAA4 or FAA1

34. fatty-acid--CoA ligase (hexadecenoate), ER membrane
   CoA + ATP + palmitoleate ⇌ palmitoleoyl-CoA(4-) + AMP + diphosphate  (endoplasmic reticulum membrane)
   Genes: FAA4 or FAA1

35. fatty-acid--CoA ligase (octadecanoate), ER membrane
   CoA + ATP + stearate ⇌ stearoyl-CoA + AMP + diphosphate  (endoplasmic reticulum membrane)
   Genes: FAA4 or FAA1

36. fatty-acid--CoA ligase (octadecenoate), ER membrane
   CoA + ATP + oleate ⇌ oleoyl-CoA + AMP + diphosphate  (endoplasmic reticulum membrane)
   Genes: FAA4 or FAA1

37. fatty-acid--CoA ligase (dodecanoate), lipid particle
   CoA + ATP + laurate ⇌ diphosphate + AMP + lauroyl-CoA  (lipid particle)
   Genes: FAA1

38. fatty-acid--CoA ligase (tetradecanoate), lipid particle
   CoA + ATP + myristate ⇌ diphosphate + AMP + myristoyl-CoA  (lipid particle)
   Genes: FAA4 or FAA1

39. fatty-acid--CoA ligase (hexadecanoate), lipid particle
   CoA + ATP + palmitate ⇌ diphosphate + AMP + palmitoyl-CoA  (lipid particle)
   Genes: FAA4 or FAA1

40. fatty-acid--CoA ligase (hexadecenoate), lipid particle
   CoA + ATP + palmitoleate ⇌ diphosphate + AMP + palmitoleoyl-CoA(4-)  (lipid particle)
   Genes: FAA4 or FAA1

41. fatty-acid--CoA ligase (octadecanoate), lipid particle
   CoA + ATP + stearate ⇌ diphosphate + AMP + stearoyl-CoA  (lipid particle)
   Genes: FAA4 or FAA1

42. fatty-acid--CoA ligase (octadecenoate), lipid particle
   CoA + ATP + oleate ⇌ diphosphate + AMP + oleoyl-CoA  (lipid particle)
   Genes: FAA4 or FAA1

43. fatty-acid--CoA ligase (hexadecenoate), peroxisome
   ATP + CoA + palmitoleate ⇌ AMP + diphosphate + palmitoleoyl-CoA(4-)  (peroxisome)
   Genes: FAA2

44. acyl-CoA oxidase (palmitoleoyl-CoA)
   4 H+ + oxygen + palmitoleoyl-CoA(4-) → hydrogen peroxide + trans-2,cis-9-hexadecadienoyl-CoA  (peroxisome)
   Genes: POX1
   Note: NOTES: model.S(608,936) curated (PR #222)

45. fatty-acid--CoA ligase (octadecanoate), peroxisome
   ATP + CoA + stearate ⇌ AMP + diphosphate + stearoyl-CoA  (peroxisome)
   Genes: FAA2

46. acyl-CoA oxidase (octadecanoyl-CoA)
   oxygen + stearoyl-CoA → hydrogen peroxide + trans-octadec-2-enoyl-CoA  (peroxisome)
   Genes: POX1

47. fatty-acid--CoA ligase (octadecenoate), peroxisome
   ATP + CoA + oleate ⇌ AMP + diphosphate + oleoyl-CoA  (peroxisome)
   Genes: FAA2

48. acyl-CoA oxidase (oleoyl-CoA)
   oleoyl-CoA + oxygen → hydrogen peroxide + trans-2,cis-9-octadecadienoyl-CoA  (peroxisome)
   Genes: POX1

49. fatty-acid--CoA ligase (arachidate), cell envelope
   ATP + CoA + arachidate ⇌ AMP + diphosphate + icosanoyl-CoA  (cell envelope)
   Genes: FAA3

50. fatty-acid--CoA ligase (behenate), cell envelope
   ATP + CoA + behenate ⇌ AMP + diphosphate + docosanoyl-CoA  (cell envelope)
   Genes: FAA3

51. fatty-acid--CoA ligase (lignoceric acid), cell envelope
   ATP + CoA + lignoceric acid ⇌ AMP + diphosphate + tetracosanoyl-CoA  (cell envelope)
   Genes: FAA3

52. fatty-acid--CoA ligase (cerotic acid), cell envelope
   ATP + CoA + cerotic acid ⇌ AMP + diphosphate + hexacosanoyl-CoA  (cell envelope)
   Genes: FAA3

53. acetyl-CoA C-acyltransferase (acetyl-CoA)
   CoA + acetoacetyl-CoA → 2 acetyl-CoA  (peroxisome)
   Genes: POT1

54. acetyl-CoA C-acyltransferase (butanoyl-CoA)
   CoA + 3-oxohexanoyl-CoA → acetyl-CoA + butanoyl-CoA  (peroxisome)
   Genes: POT1

55. acyl-CoA oxidase (butanoyl-CoA)
   oxygen + butanoyl-CoA → hydrogen peroxide + but-2-enoyl-CoA  (peroxisome)
   Genes: POX1
   Note: NOTES: MetaNetX ID curated (PR #220)

56. acetyl-CoA C-acyltransferase (hexanoyl-CoA)
   CoA + 3-oxooctanoyl-CoA → acetyl-CoA + hexanoyl-CoA  (peroxisome)
   Genes: POT1

57. acyl-CoA oxidase (hexanoyl-CoA)
   oxygen + hexanoyl-CoA → hydrogen peroxide + trans-hex-2-enoyl-CoA  (peroxisome)
   Genes: POX1
   Note: NOTES: MetaNetX ID curated (PR #220)

58. acetyl-CoA C-acyltransferase (stearoyl-CoA)
   CoA + 3-oxoicosanoyl-CoA → acetyl-CoA + stearoyl-CoA  (peroxisome)
   Genes: POT1

59. acetyl-CoA C-acyltransferase (icosanoyl-CoA)
   CoA + 3-oxodocosanoyl-CoA → acetyl-CoA + icosanoyl-CoA  (peroxisome)
   Genes: POT1

60. acyl-CoA oxidase (icosanoyl-CoA)
   oxygen + icosanoyl-CoA → hydrogen peroxide + trans-icos-2-enoyl-CoA  (peroxisome)
   Genes: POX1

61. acetyl-CoA C-acyltransferase (docosanoyl-CoA)
   CoA + 3-oxotetracosanoyl-CoA → acetyl-CoA + docosanoyl-CoA  (peroxisome)
   Genes: POT1

62. acyl-CoA oxidase (docosanoyl-CoA)
   oxygen + docosanoyl-CoA → hydrogen peroxide + trans-docos-2-enoyl-CoA  (peroxisome)
   Genes: POX1

63. acetyl-CoA C-acyltransferase (cis-tetradec-7-enoyl-CoA)
   CoA + 3-oxo-cis-hexadec-9-enoyl-CoA → acetyl-CoA + cis-tetradec-7-enoyl-CoA  (peroxisome)
   Genes: POT1

64. acyl-CoA oxidase (cis-tetradec-7-enoyl-CoA)
   oxygen + cis-tetradec-7-enoyl-CoA → hydrogen peroxide + trans-2,cis-7-tetradecadienoyl-CoA  (peroxisome)
   Genes: POX1

65. acetyl-CoA C-acyltransferase (cis-dodec-5-enoyl-CoA)
   CoA + 3-oxo-cis-tetradec-7-enoyl-CoA → acetyl-CoA + cis-dodec-5-enoyl-CoA  (peroxisome)
   Genes: POT1

66. acyl-CoA oxidase (cis-dodec-5-enoyl-CoA)
   oxygen + cis-dodec-5-enoyl-CoA → hydrogen peroxide + trans-2,cis-5-dodecadienoyl-CoA  (peroxisome)
   Genes: POX1

67. delta3,delta2-enoyl-CoA isomerase (trans-2,cis-5-dodecadienoyl-CoA)
   trans-2,cis-5-dodecadienoyl-CoA → trans-3,cis-5-dodecadienoyl-CoA  (peroxisome)
   Genes: ECI1

68. acetyl-CoA C-acyltransferase (cis-dec-3-enoyl-CoA)
   CoA + 3-oxo-cis-dodec-5-enoyl-CoA → acetyl-CoA + cis-dec-3-enoyl-CoA  (peroxisome)
   Genes: POT1

69. delta3,delta2-enoyl-CoA isomerase (cis-dec-3-enoyl-CoA)
   cis-dec-3-enoyl-CoA → 4 H+ + trans-dec-2-enoyl-CoA  (peroxisome)
   Genes: ECI1
   Note: NOTES: model.S(608,989) curated (PR #222)

70. acetyl-CoA C-acyltransferase (cis-hexadec-7-enoyl-CoA)
   CoA + 3-oxo-cis-octadec-9-enoyl-CoA → acetyl-CoA + cis-hexadec-7-enoyl-CoA  (peroxisome)
   Genes: POT1

71. acyl-CoA oxidase (cis-hexadec-7-enoyl-CoA)
   oxygen + cis-hexadec-7-enoyl-CoA → hydrogen peroxide + trans-2,cis-7-hexadecadienoyl-CoA  (peroxisome)
   Genes: POX1

72. acetyl-CoA C-acyltransferase (cis-tetradec-5-enoyl-CoA)
   CoA + 3-oxo-cis-hexadec-7-enoyl-CoA → acetyl-CoA + cis-tetradec-5-enoyl-CoA  (peroxisome)
   Genes: POT1

73. acyl-CoA oxidase (cis-tetradec-5-enoyl-CoA)
   oxygen + cis-tetradec-5-enoyl-CoA → hydrogen peroxide + trans-2,cis-5-tetradecadienoyl-CoA  (peroxisome)
   Genes: POX1

74. delta3,delta2-enoyl-CoA isomerase (trans-2,cis-5-tetradecadienoyl-CoA)
   trans-2,cis-5-tetradecadienoyl-CoA → trans-3,cis-5-tetradecadienoyl-CoA  (peroxisome)
   Genes: ECI1

75. acetyl-CoA C-acyltransferase (cis-dodec-3-enoyl-CoA)
   CoA + 3-oxo-cis-tetradec-5-enoyl-CoA → acetyl-CoA + cis-dodec-3-enoyl-CoA  (peroxisome)
   Genes: POT1

76. delta3,delta2-enoyl-CoA isomerase (cis-dodec-3-enoyl-CoA)
   cis-dodec-3-enoyl-CoA → 4 H+ + trans-dodec-2-enoyl-CoA  (peroxisome)
   Genes: ECI1
   Note: NOTES: model.S(608,992) curated (PR #222)

77. 2,4-dienoyl-CoA reductase (trans-2,trans-4-dodecadienoyl-CoA)
   H+ + NADPH + trans-2,trans-4-dodecadienoyl-CoA → NADP(+) + trans-dodec-3-enoyl-CoA  (peroxisome)
   Genes: SPS19

78. isocitrate dehydrogenase (NADP+), peroxisomal
   isocitrate + NADP(+) → 2-oxoglutarate + CO2 + NADPH  (peroxisome)
   Genes: IDP3

79. delta3,delta2-enoyl-CoA isomerase (trans-dodec-3-enoyl-CoA)
   trans-dodec-3-enoyl-CoA → 4 H+ + trans-dodec-2-enoyl-CoA  (peroxisome)
   Genes: ECI1
   Note: NOTES: model.S(608,991) curated (PR #222)

80. 2,4-dienoyl-CoA reductase (trans-2,trans-4-tetradecadienoyl-CoA)
   H+ + NADPH + trans-2,trans-4-tetradecadienoyl-CoA → NADP(+) + trans-tetradec-3-enoyl-CoA  (peroxisome)
   Genes: SPS19

81. delta3,delta2-enoyl-CoA isomerase (trans-tetradec-3-enoyl-CoA)
   trans-tetradec-3-enoyl-CoA → 4 H+ + trans-tetradec-2-enoyl-CoA  (peroxisome)
   Genes: ECI1
   Note: NOTES: model.S(608,994) curated (PR #222)

82. fatty acyl-CoA transport via ABC system (C12:0)
   ATP [cytoplasm] + H2O [cytoplasm] + lauroyl-CoA [cytoplasm] → ADP [cytoplasm] + H+ [cytoplasm] + lauroyl-CoA [peroxisome] + phosphate [cytoplasm]
   Genes: PXA2 and PXA1

83. fatty acyl-CoA transport via ABC system (C14:0)
   ATP [cytoplasm] + H2O [cytoplasm] + myristoyl-CoA [cytoplasm] → ADP [cytoplasm] + H+ [cytoplasm] + myristoyl-CoA [peroxisome] + phosphate [cytoplasm]
   Genes: PXA2 and PXA1

84. fatty acyl-CoA transport via ABC system (C16:0)
   ATP [cytoplasm] + H2O [cytoplasm] + palmitoyl-CoA [cytoplasm] → ADP [cytoplasm] + H+ [cytoplasm] + palmitoyl-CoA [peroxisome] + phosphate [cytoplasm]
   Genes: PXA2 and PXA1

85. fatty acyl-CoA transport via ABC system (C16:1)
   ATP [cytoplasm] + H2O [cytoplasm] + palmitoleoyl-CoA(4-) [cytoplasm] → ADP [cytoplasm] + H+ [cytoplasm] + phosphate [cytoplasm] + palmitoleoyl-CoA(4-) [peroxisome]
   Genes: PXA2 and PXA1

86. fatty acyl-CoA transport via ABC system (C18:0)
   ATP [cytoplasm] + H2O [cytoplasm] + stearoyl-CoA [cytoplasm] → ADP [cytoplasm] + H+ [cytoplasm] + phosphate [cytoplasm] + stearoyl-CoA [peroxisome]
   Genes: PXA2 and PXA1

87. fatty acyl-CoA transport via ABC system (C18:1)
   ATP [cytoplasm] + H2O [cytoplasm] + oleoyl-CoA [cytoplasm] → ADP [cytoplasm] + H+ [cytoplasm] + oleoyl-CoA [peroxisome] + phosphate [cytoplasm]
   Genes: PXA2 and PXA1

88. fatty acyl-CoA transport via ABC system (C20:0)
   ATP [cytoplasm] + H2O [cytoplasm] + icosanoyl-CoA [cytoplasm] → ADP [cytoplasm] + H+ [cytoplasm] + phosphate [cytoplasm] + icosanoyl-CoA [peroxisome]
   Genes: PXA2 and PXA1

89. fatty acyl-CoA transport via ABC system (C22:0)
   ATP [cytoplasm] + H2O [cytoplasm] + docosanoyl-CoA [cytoplasm] → ADP [cytoplasm] + H+ [cytoplasm] + phosphate [cytoplasm] + docosanoyl-CoA [peroxisome]
   Genes: PXA2 and PXA1

90. fatty acyl-CoA transport via ABC system (C24:0)
   ATP [cytoplasm] + H2O [cytoplasm] + tetracosanoyl-CoA [cytoplasm] → ADP [cytoplasm] + H+ [cytoplasm] + phosphate [cytoplasm] + tetracosanoyl-CoA [peroxisome]
   Genes: PXA2 and PXA1

91. fatty acyl-CoA transport via ABC system (C26:0)
   ATP [cytoplasm] + H2O [cytoplasm] + hexacosanoyl-CoA [cytoplasm] → ADP [cytoplasm] + H+ [cytoplasm] + hexacosanoyl-CoA [peroxisome] + phosphate [cytoplasm]
   Genes: PXA2 and PXA1

92. acyl-CoA oxidase (hexacosanoyl-CoA)
   hexacosanoyl-CoA + oxygen → hydrogen peroxide + trans-hexacos-2-enoyl-CoA  (peroxisome)
   Genes: POX1

93. short-chain-fatty-acid-CoA ligase (propionate)
   ATP + CoA + propionate ⇌ AMP + diphosphate + propionyl-CoA  (peroxisome)
   Genes: FAA1 or FAA2 or FAA3 or FAA4
   Note: NOTES: added for FA ester pathways (PR #190)